Pathway: Pantothenate and CoA biosynthesis - Escherichia coli O18:K1:H7 IHE3034 (ExPEC)
KEGG pathway eih00770
Organism: Escherichia coli O18:K1:H7 IHE3034 (ExPEC) (Prokaryotes > Bacteria > Enterobacteria > Escherichia)
Derived from the reference map by orthology, which does not show that the pathway is active here.
Class: Metabolism > Metabolism of cofactors and vitamins

Pantothenate biosynthesis, valine/L-aspartate => pantothenate (module M00119, complete in this genome):
(1) L-Valine <=> 3-Methyl-2-oxobutanoic acid. L-Valine + 2-Oxoglutarate <=> 3-Methyl-2-oxobutanoic acid + L-Glutamate (R01214, EC 2.6.1.42). Catalysed by branched-chain amino acid aminotransferase: ilvE (ECOK1_4217).
(2) 3-Methyl-2-oxobutanoic acid => 2-Dehydropantoate. 5,10-Methylenetetrahydrofolate + 3-Methyl-2-oxobutanoic acid + H2O <=> Tetrahydrofolate + 2-Dehydropantoate (R01226, EC 2.1.2.11). Catalysed by 3-methyl-2-oxobutanoate hydroxymethyltransferase: panB (ECOK1_0136).
(3) 2-Dehydropantoate <=> (R)-Pantoate. (R)-Pantoate + NADP+ <=> 2-Dehydropantoate + NADPH + H+ (R02472, EC 1.1.1.169). Catalysed by 2-dehydropantoate 2-reductase: panE (ECOK1_0405).
(4) New starting compound: L-Aspartate => beta-Alanine. L-Aspartate <=> beta-Alanine + CO2 (R00489, EC 4.1.1.11). Catalysed by aspartate 1-decarboxylase: panD (ECOK1_0133).
(5) (R)-Pantoate + beta-Alanine => Pantothenate. ATP + (R)-Pantoate + beta-Alanine <=> AMP + Diphosphate + Pantothenate (R02473, EC 6.3.2.1). Catalysed by pantoate--beta-alanine ligase: panC (ECOK1_0135).

Coenzyme A biosynthesis, pantothenate => CoA (module M00120, complete in this genome):
(1) Pantothenate => D-4'-Phosphopantothenate. ATP + Pantothenate <=> ADP + D-4'-Phosphopantothenate (R03018, EC 2.7.1.33). Catalysed by type I pantothenate kinase: coaA (ECOK1_4450).
(2) D-4'-Phosphopantothenate => (R)-4'-Phosphopantothenoyl-L-cysteine. CTP + D-4'-Phosphopantothenate + L-Cysteine <=> CMP + Diphosphate + (R)-4'-Phosphopantothenoyl-L-cysteine (R04231, EC 6.3.2.5). Catalysed by phosphopantothenoylcysteine decarboxylase / phosphopantothenate---cysteine ligase: coaBC (ECOK1_4080).
(3) (R)-4'-Phosphopantothenoyl-L-cysteine => Pantetheine 4'-phosphate. (R)-4'-Phosphopantothenoyl-L-cysteine <=> Pantetheine 4'-phosphate + CO2 (R03269, EC 4.1.1.36). Catalysed by phosphopantothenoylcysteine decarboxylase / phosphopantothenate---cysteine ligase: coaBC.
(4) Pantetheine 4'-phosphate <=> Dephospho-CoA. ATP + Pantetheine 4'-phosphate <=> Diphosphate + Dephospho-CoA (R03035, EC 2.7.7.3). Catalysed by pantetheine-phosphate adenylyltransferase: coaD (ECOK1_4075).
(5) Dephospho-CoA => CoA. ATP + Dephospho-CoA <=> ADP + CoA (R00130, EC 2.7.1.24). Catalysed by dephospho-CoA kinase: coaE (ECOK1_0103).

Further reactions:
* Pantetheine 4'-phosphate <=> Dephospho-CoA. Dephospho-CoA + H2O <=> Pantetheine 4'-phosphate + AMP (R03036, EC 3.6.1.9). Catalysed by nucleoside triphosphate diphosphatase: ECOK1_3155.
* CoA + Apo-[acyl-carrier protein] => Acyl-carrier protein + Adenosine 3',5'-bisphosphate. CoA + Apo-[acyl-carrier protein] <=> Adenosine 3',5'-bisphosphate + Acyl-carrier protein (R01625, EC 2.7.8.7, 2.7.8.-). Catalysed by holo-[acyl-carrier protein] synthase: acpS (ECOK1_2907); 4'-phosphopantetheinyl transferase: acpT (ECOK1_3904).
* Acyl-carrier protein => Pantetheine 4'-phosphate + Apo-[acyl-carrier protein]. Acyl-carrier protein + H2O <=> Pantetheine 4'-phosphate + Apo-[acyl-carrier protein] (R01623, EC 3.1.4.14). Catalysed by acyl carrier protein phosphodiesterase: acpH (ECOK1_0384).
* Pyruvate => (S)-2-Acetolactate. (S)-2-Acetolactate + CO2 <=> 2 Pyruvate (R00226, EC 2.2.1.6). Catalysed by acetolactate synthase I/II/III large subunit: ilvI (ECOK1_0078), ilvG (ECOK1_4215), ilvB (ECOK1_4124); acetolactate synthase I/III small subunit: ilvH (ECOK1_0079), ilvN (ECOK1_4123); acetolactate synthase II small subunit: ilvM (ECOK1_4216).
* (S)-2-Acetolactate => (R)-2,3-Dihydroxy-3-methylbutanoate. (R)-2,3-Dihydroxy-3-methylbutanoate + NADP+ <=> (S)-2-Acetolactate + NADPH + H+ (R04439, EC 1.1.1.86). Catalysed by ketol-acid reductoisomerase: ilvC (ECOK1_4221).
* (R)-2,3-Dihydroxy-3-methylbutanoate => 3-Methyl-2-oxobutanoic acid. (R)-2,3-Dihydroxy-3-methylbutanoate <=> 3-Methyl-2-oxobutanoic acid + H2O (R04441, EC 4.2.1.9). Catalysed by dihydroxy-acid dehydratase: ilvD (ECOK1_4218).
* 5,6-Dihydrouracil <=> Uracil. 5,6-Dihydrouracil + NAD+ <=> Uracil + NADH + H+ (R00977, EC 1.3.1.1). Catalysed by dihydropyrimidine dehydrogenase (NAD+) subunit PreT: ECOK1_2376; dihydropyrimidine dehydrogenase (NAD+) subunit PreA: ECOK1_2377.
* 5,6-Dihydrouracil => 3-Ureidopropionate. 5,6-Dihydrouracil + H2O <=> 3-Ureidopropionate (R02269, EC 3.5.2.2). Catalysed by dihydropyrimidinase: hydA (ECOK1_3259).
* Pantetheine => Pantetheine 4'-phosphate. ATP + Pantetheine <=> ADP + Pantetheine 4'-phosphate (R02971, EC 2.7.1.33). Catalysed by type I pantothenate kinase: coaA.
* N-((R)-Pantothenoyl)-L-cysteine => (R)-4'-Phosphopantothenoyl-L-cysteine. ATP + N-((R)-Pantothenoyl)-L-cysteine <=> ADP + (R)-4'-Phosphopantothenoyl-L-cysteine (R04391, EC 2.7.1.33). Catalysed by type I pantothenate kinase: coaA.

Modules complete in this genome:
* Valine/isoleucine biosynthesis, pyruvate => valine / 2-oxobutanoate => isoleucine (M00019)
* Pantothenate biosynthesis, valine/L-aspartate => pantothenate (M00119)
* Coenzyme A biosynthesis, pantothenate => CoA (M00120)
